One subsystem of Path2Models BMID000000141654, a genome-scale metabolic model of Bacteroides helcogenes (strain ATCC 35417 / DSM 20613 / JCM 6297 / P 36-108): 4 reactions and 12 genes.
The model assigns no subsystems; reactions are grouped by the KEGG pathway of their KEGG reaction, so a group may be only a fragment of its pathway. Arrows are two-way because the pipeline did not curate directions.

1. dTDP-6-deoxy-L-talose:NADP+ 4-oxidoreductase, EC 1.1.1.133, 1.1.1.134
   H(+) + dTDP-4-dehydro-6-deoxy-L-mannose(2-) + NADPH <-> NADP(+) + dTDP-6-deoxy-beta-L-mannose  (intracellular)
   Genes: Bache_2483 or Bache_3093 or MetaCyc_GHID_2545_MONOMER or MetaCyc_GHID_3168_MONOMER

2. dTDP-4-dehydro-6-deoxy-D-glucose 3,5-epimerase, EC 5.1.3.13
   dTDP-4-dehydro-6-deoxy-L-mannose(2-) <-> dTDP-4-dehydro-6-deoxy-alpha-D-glucose  (intracellular)
   Genes: Bache_1967 or Bache_2332 or MetaCyc_GHID_2392_MONOMER

3. dTDPglucose 4,6-hydro-lyase, EC 4.2.1.46
   H2O + dTDP-4-dehydro-6-deoxy-alpha-D-glucose <-> dTDP-alpha-D-glucose  (intracellular)
   Genes: Bache_2511 or Bache_3268 or MetaCyc_GHID_3349_MONOMER

4. dTTP:alpha-D-glucose-1-phosphate thymidylyltransferase, EC 2.7.7.24, 2.7.7.33
   H(+) + diphosphate(3-) + dTDP-alpha-D-glucose <-> H(+) + dTTP(3-) + alpha-D-glucose 1-phosphate(2-)  (intracellular)
   Genes: Bache_3269 or MetaCyc_GHID_3350_MONOMER

Genes: Bache_2483, Bache_3093, MetaCyc_GHID_2545_MONOMER, MetaCyc_GHID_3168_MONOMER, Bache_1967, Bache_2332, MetaCyc_GHID_2392_MONOMER, Bache_2511, Bache_3268, MetaCyc_GHID_3349_MONOMER, Bache_3269, MetaCyc_GHID_3350_MONOMER

Subsystem: Polyketide sugar unit biosynthesis